Reactions with no subsystem in an organism or community that the file does not name
Subsystem of marinum_protein (tomstoten/bionetwork_project), a genome-scale metabolic model of an organism or community that the file does not name. It holds 116 reactions and 54 genes.
Identifiers like emx:FKV68_09090 are KEGG genes, often of other species, which seem to stand in for this genome's matching genes.

reaction | equation | compartment | EC | gene rule | PMID
2-dehydro-L-idonate:NADP+ 5-oxidoreductase | 2-Dehydro-D-galactonate + NADP ⇌ 2,5-diketo-D-gluconate + NADPH + H+ | cytosol | 1.1.1.274 | emx:FKV68_09090 or izh:FEM41_01685 | -
Atp:L-Selenomethione S-Adenosyltransferase | Selenomethionine + H2O + ATP ⇌ Se-Adenosylselenomethionine + Phosphate + PPi + H+ | cytosol | 2.5.1.6 | mbc:MYB_00865 | -
3'(2'),5'-BISPHOSPHATE-NUCLEOTIDASE-RXN | Adenosine 3-5-bisphosphate + H2O → Phosphate + AMP | cytosol | 3.1.3.7 | abra:BN85316550 or dat:HRM2_10850 or mbv:MBOVPG45_0526 or kst:KSMBR1_2007 or mpul:BLA55_02210 or mpho:DA803_00605 | -
(Deoxyribonucleotide)n:5'-phospho-(deoxyribonucleotide)m ligase (AMP-forming, NMN-forming) | DNA 5'-phosphate + NAD ⇌ DNA + AMP + Nicotinamide ribonucleotide | cytosol | 6.5.1.2 | rum:CK1_05510 or scj:SCANT_v1c01140 | -
Dihydrolipoamide Dehydrogenase | Dihydrolipoamide + NAD ⇌ Lipoamide + NADH + H+ | cytosol | 1.8.1.4 | mhy:mhp504 | -
PYRUVATEDECARB-RXN | Pyruvate + H+ + Lipoamide → S-Acetyldihydrolipoamide + CO2 | cytosol | 1.2.4.1 | mcy:MCYN_0510 or mpu:MYPU_7640 | -
4-(phosphonooxy)threonine:NAD oxidoreductase | NAD + 4-(Phosphonooxy)-threonine → NADH + CO2 + 3-Amino-2-oxopropyl phosphate | cytosol | 1.1.1.262 | rhj:HZY79_12550 | -
[matodextrin has been excluded, C unbalanced]beta-amylase (BMY1) / 1,4-alpha-D-glucan maltohydrolase | Starch + H2O ⇌ Maltose | cytosol | 3.2.1.2 | mamp:MAMA39_01490 | -
ATP:adenylylsulfate 3'-phosphotransferase | Adenylylselenate + ATP ⇌ 3'-Phosphoadenylylselenate + ADP + H+ | cytosol | 2.7.1.25 | gak:X907_0578 or nmv:NITMOv2_0338 or cad:Curi_c25190 or nch:A0U93_07010 | -
Isomaltase | Dextrin + 2 H2O ⇌ 2 ALPHA-D-GLUCOSE | cytosol | 3.2.1.10 | mck:AXW82_02395 | -
R06199 | H2O + Dextrin ⇌ ALPHA-D-GLUCOSE | cytosol | 3.2.1.10, 3.2.1.3 | mck:AXW82_02395 | -
L-lysine:[tRNA(Ile2)]-cytidine34 ligase (AMP-forming) | [tRNA(Ile2)]-cytidine34 + L-Lysine + ATP ⇌ [tRNA(Ile2)]-lysidine34 + H2O + PPi + AMP | cytosol | 6.3.4.19 | mhyv:MHSN_00510 | -
2-Propyn-1-al:NAD+ oxidoreductase | 2-Propyn-1-al + H2O + NAD ⇌ Propynoate + NADH + 2 H+ | cytosol | 1.2.1.3 | miw:EER00_00720 | -
3alpha,7alpha-Dihydroxy-5beta-cholestan-26-al:NAD+ oxidoreductase | 3alpha,7alpha-Dihydroxy-5beta-cholestan-26-al + H2O + NAD ⇌ 3alpha,7alpha-Dihydroxy-5beta-cholestanate + NADH + 2 H+ | cytosol | 1.2.1.3 | miw:EER00_00720 | -
NADH:(quinone-acceptor) oxidoreductase | Vitamin K + NADH + H+ ⇌ Reduced Vitamin K + NAD | cytosol | 1.6.5.2 | bsan:CHH28_17475 | -
Cyanoglycoside glucohydrolase | Cyanoglycoside + H2O ⇌ Cyanohydrin + D-Glucose | cytosol | 3.2.1.21 | gym:GYMC10_2809 or eth:CK496_06140 or grc:GI584_22350 | -
6-Phospho-Beta-D-Glucosyl-(1->4)-D-Glucose 6-Phosphoglucohydrolase | cellobiose 6-phoshate + H2O ⇌ beta-D-Glucose + beta-D-Glucose 6-phosphate | cytosol | 3.2.1.86 | seri:SERIO_v1c01060 | -
Os03g0599800 protein | UDP-L-arabinofuranose ⇌ UDP-L-arabinose | cytosol | 5.4.99.30 | mbov:MBVG596_0051 | -
Purine-Nucleoside:Phosphate Ribosyltransferase | Purine + Ribose 1-phosphate → Nebularine + Phosphate | cytosol | 2.4.2.1 | mcr:MCFN_02590 | -
R06200 | 2 Cellulose + H2O ⇌ CELB | cytosol | 3.2.1.4, 3.2.1.91 | kpf:IX53_00200 | -
dTDPglucose 4-epimerase | dTDPglucose ⇌ dTDP-galactose | cytosol | 5.1.3.2 | miw:EER00_03085 | -
ATP:N-acetyl-D-glucosamine 1-phosphotransferase | ATP + N-Acetyl-beta-D-glucosamine ⇌ 2-acetamido-2-deoxy-1-O-phosphonato-alpha-D-glucopyranose + ADP + H+ | cytosol | 2.7.1.162 | metg:HT051_00430 | -
Monocarboxylic acid amide amidohydrolase | Monocarboxylic acid amide + H2O ⇌ NH3 + Carboxylic acid | cytosol | 3.5.1.4 | lagg:B0E33_10030 | -
[enzyme]-S-sulfanylcysteine:tRNA-uridine sulfurtransferase(ATP-hydrolysing) | tRNA uridine + C15812 + ATP ⇌ C15811 + tRNA containing s2U + PPi + AMP | cytosol | 2.8.1.4 | mani:DP067_00450 | -
tRNA uridine 5-carboxymethylaminomethyl modification | 5-Formyltetrahydrofolate + AH2 + tRNA containing s2U + Glycine ⇌ A + tRNA containing cnm5s2U + H2O + Tetrahydrofolate | cytosol | - | ppd:Ppro_3622 or lul:LPB138_02455 or saf:SULAZ_0534 or mgly:NCTC10194_00422 or mcy:MCYN_0033 or mpu:MYPU_0130 or net:Neut_2155 or arac:E0W69_019100 | -
Nadph:Acceptor Oxidoreductase | NADPH + H+ + A ⇌ NADP + AH2 | cytosol | 1.6.99.1 | smf:Smon_1392 | -
Valine--Isoleucine Aminotransferase | 3MOP + L-Valine ⇌ 3-Methyl-2-oxobutanoate + L-Isoleucine | cytosol | 2.6.1.32 | - | -
Protein synthesis (B. subtilis) | 0.4928 L-Glutamate + 0.7723 Glycine + 0.5051 L-Alanine + 0.6114 L-Lysine + 0.2801 L-Aspartate + 0.3653 L-Arginine + 0.4928 L-Glutamine + 0.4091 L-Serine + 0.2145 L-Methionine + 0.1028 L-Tryptophan + 0.3329 L-Phenylalanine + 0.2097 L-Tyrosine + 0.1073 L-Cysteine + 0.6555 L-Leucine + 0.1546 L-Histidine + 0.3041 L-Proline + 0.2801 L-Asparagine + 0.5807 L-Valine + 0.3526 L-Threonine + 0.5107 L-Isoleucine ⇌ Protein | cytosol | - | - | -
rxn05787 | Protein ⇌ L-Glutamyl-tRNA-Glu | cytosol | - | - | -
Glutamyl-tRNA synthetase, mitochondrial | ATP + L-Glutamate ⇌ PPi + AMP + L-Glutamyl-tRNA-Glu | cytosol | - | - | -
L Glutamate Trna Glu Ligase Amp Forming | 33 ATP + 26 L-Glutamate + 12 tRNA-Glu ⇌ 22 PPi + 43 AMP + 39 H+ + 6 L-Glutamyl-tRNA-Glu | cytosol | - | - | -
Protein biosynthesis | 0.5 L-Alanine + 0.25 L-Arginine + 0.5 L-Asparagine + 0.5 L-Aspartate + 0.05 L-Cysteine + 0.25 L-Glutamine + 0.5 L-Glutamate + 0.5 Glycine + 0.05 L-Histidine + 0.5 L-Isoleucine + 0.5 L-Leucine + 0.5 L-Lysine + 0.25 L-Methionine + 0.5 L-Phenylalanine + 0.25 L-Proline + 0.5 L-Serine + 0.5 L-Threonine + 0.05 L-Tryptophan + 0.25 L-Tyrosine + 0.5 L-Valine + H2O + 20 ATP → Protein biosynthesis + 20 ADP + 20 Phosphate | cytosol | - | - | -
Biomass Reaction | 0.4 Protein biosynthesis + 0.15 RNA transcription + 0.05 DNA replication + 0.05 Lipid + 0.2 Cofactor Pool + 20 H2O + 20 ATP → Biomass + 20 ADP + 20 Phosphate | cytosol | - | - | -
Minor Teichoic Acid Synthesis (N=30) | 30 UDP-N-acetyl-D-galactosamine + 30 H2O + 30 UDP-glucose ⇌ tcam + 30 UDP + 60 H+ + 30 UMP | cytosol | - | - | -
TECA4S | H2O + 30 UDP-glucose + 30 UDP-N-acetyl-D-galactosamine ⇌ 30 UDP + 30 H+ + 30 UMP + tcam | cytosol | - | - | -
Imidazoleglycerol-phosphate dehydratase | episterol ester, yeast-specific ⇌ H2O + imidazole acetol-phosphate | cytosol | - | - | -
RXN0-3261 | General-Protein-Substrates ⇌ Peptides + L-Arginine | cytosol | 3.4.11.- | - | -
X-Pro Dipeptidyl-Peptidase | H2O + General-Protein-Substrates ⇌ DIPEPTIDES + Peptides | cytosol | 3.4.14.11 | - | -
rxn47551_c | DIPEPTIDES + H2O ⇌ 2 alpha-Amino acid | cytosol | 3.4.13.17 | - | -
rxn00349 | L-Aspartate ⇌ alpha-Amino acid | cytosol | - | - | -
para-aminobenzoate synthetase component II | Chorismate + L-Glutamine → ABEE + Pyruvate + L-Glutamate + H+ | cytosol | - | - | -
rxn47701_c | ATP + L-Glutamate + ACP ⇌ PPi + AMP | cytosol | - | - | -
Glutamate-Ammonia Lyase | ATP + NH3 + L-Glutamate → ADP + Phosphate + H+ + Glutamine | cytosol | 6.3.1.2 | - | -
Imidazole Glycerol Phosphate Synthase | Glutamine + phosphoribulosylformimino-AICAR-phosphate → H2O + L-Glutamate + H+ + imidazole acetol-phosphate + AICAR | cytosol | 2.4.2.-, 4.2.1.19 | - | -
Cofactor Pool | 0.005 BIOT + 0.005 PAN + 0.005 Pyridoxol + 0.005 Folate + 0.005 Nicotinamide + 0.005 ABEE + 0.005 Riboflavin + 0.005 Thiamin + 0.005 Co2+ + 0.005 Mn2+ + 0.005 Mg + 0.005 Na+ + 0.005 Ca2+ + 0.005 Fe2+ + 0.005 K+ + 0.005 Cl- + 0.005 Acetyl-CoA + 0.0005 CoA + 0.0005 FAD + 0.005 NAD + 0.005 NADH + 0.005 NADP + 0.005 NADPH + 0.005 ATP + 0.005 ADP + 0.5 Phosphate + 0.005 PPi + 0.005 GTP + 0.005 GDP → Cofactor Pool | cytosol | - | - | -
acyl-CoA:malonyl-CoA C-acyltransferase (decarboxylating, oxoacyl- | Dihydromonacolin L → 8 Malonyl-CoA + 11 NADPH + S-Adenosyl-L-methionine + Acetyl-CoA + 10 H+ | cytosol | 2.3.1.161 | - | -
S-adenosyl-L-methionine:rRNA (guanine-N2-)-methyltransferase | rRNA + S-Adenosyl-L-methionine ⇌ rRNA containing N2-methylguanine + S-Adenosyl-homocysteine | cytosol | 2.1.1.171, 2.1.1.172, 2.1.1.173 | dsf:UWK_00711 or vcs:MS6_2479 or mpul:BLA55_02640 or cthd:CDO33_17660 or fnu:FN0907 | -
S-Adenosyl-L-methionine:tRNA (guanine-N1-)-methyltransferase | tRNA guanine + S-Adenosyl-L-methionine ⇌ tRNA containing N1-methylguanine + S-Adenosyl-homocysteine + H+ | cytosol | - | mbv:MBOVPG45_0725 | -
Glycine/Sarcosine/Dimethylglycine N-Methyltransferase | 3 S-Adenosyl-L-methionine + Glycine ⇌ 3 S-Adenosyl-homocysteine + 3 H+ + BET | cytosol | 2.1.1.162 | - | -
biotin-synthase--ala-L-producing | 2 S-Adenosyl-L-methionine + L-Cysteine + Dethiobiotin → L-Alanine + 2 L-Methionine + BIOT + 2 Deoxyadenosine | cytosol | - | - | -
aminopeptidase (met-ala) | L-met-L-ala + H2O ⇌ L-Alanine + L-Methionine | cytosol | - | - | -
2-keto-4-methylthiobutyrate transamination | L-Aspartate + 4-methylthio 2-oxobutyrate ⇌ Oxaloacetate + L-Methionine | cytosol | - | - | -
b-ketoacyl synthetase (n-C16:1) | 13 NADPH + Acetyl-CoA + 19 H+ + 7 Malonyl-CoA ⇌ hexadecenoate + 6 H2O + 13 NADP + 8 CoA + 7 CO2 | cytosol | - | - | -
Phospholipase B (Phosphatidylcholine), Yeast-Specific (Extracellular) | H2O + 0.005 Lecithin ⇌ 0.06 ddca + 0.24 octadecenoate + H+ + 0.27 Palmitate + 0.5 Glycerophosphocholine + 0.05 ocdca + 0.02 Decanoate + 0.1 Myristic acid + 0.17 hexadecenoate + 0.09 octadecynoate | cytosol | - | - | -
fatty acid synthase (n-C18:0) | 2 NADPH + 3 H+ + Malonyl-CoA + Palmitate → ocdca + H2O + 2 NADP + CoA + CO2 | cytosol | - | - | -
Phospholipase A1 (phosphatidate, n-C18:0) (periplasm) | H2O + 1,2-dioctadecanoyl-sn-glycerol 3-phosphate ⇌ 2-octadecanoyl-sn-glycerol 3-phosphate + H+ + ocdca | cytosol | 3.1.1.32 | - | -
episterol ester hydrolase, yeast-specific | H2O + 0.01 episterol ester, yeast-specific ⇌ 0.01 hexacosanoate + H+ + 0.02 Palmitate + 0.03 ocdca + 0.015 Myristic acid + 0.01 Episterol + 0.655 hexadecenoate + 0.27 octadecenoate | cytosol | - | - | -
rxn43423_c | ATP + Palmitate + ACP ⇌ PPi + AMP | cytosol | 6.2.1.y | - | -
Lysophospholipase L2 (2-acylglycerophosphotidate, n-C18:0) | H2O + 2-octadecanoyl-sn-glycerol 3-phosphate ⇌ 2 H+ + Glycerol-3-phosphate + ocdca | cytosol | 3.1.1.5 | - | -
acyl-ACP:sn-glycerol-3-phosphate 1-O-acyltransferase | Acyl-[acyl-carrier protein] + Glycerol-3-phosphate ⇌ ACP + 1-Acyl-sn-glycerol 3-phosphate | cytosol | 2.3.1.15 | mmo:MMOB4120 or mhr:MHR_0429 | -
acyl-ACP:1-acyl-sn-glycerol-3-phosphate 2-O-acyltransferase | 1-Acyl-sn-glycerol 3-phosphate + Acyl-[acyl-carrier protein] ⇌ 1,2-diacyl-sn-glycerol 3-phosphate + ACP | cytosol | 2.3.1.51 | mhr:MHR_0416 | -
glycoprotein-phosphatidylinositol phosphatidohydrolase | H2O ⇌ 1,2-diacyl-sn-glycerol 3-phosphate | cytosol | 3.1.4.50 | - | -
rxn42635_c | Decanoate + ATP + ACP ⇌ PPi + AMP | cytosol | - | - | -
fatty-acyl-ACP synthase (n-C18:2ACP), mitochondrial | Malonyl-acyl-carrierprotein- + Palmitoyl-ACP + 4 NADPH + 2 O2 + 4 H+ ⇌ Octadecynoyl-ACP + 5 H2O + 4 NADP + CO2 + ACP | cytosol | - | - | -
glycerol-3-phosphate acyltransferase (C18:0) | Octadecanoyl-ACP + H+ + Glycerol-3-phosphate ⇌ 1-octadecanoyl-sn-glycerol 3-phosphate + ACP | cytosol | 2.3.1.15 | - | -
fatty-acyl-ACP synthase (n-C18:0ACP), mitochondrial | 2 NADPH + 2 H+ + Malonyl-acyl-carrierprotein- + Palmitoyl-ACP ⇌ H2O + 2 NADP + CO2 + ACP + Octadecanoyl-ACP | cytosol | - | - | -
fatty-acyl-ACP hydrolase | H2O + Octadecynoyl-ACP ⇌ ACP + octadecynoate | cytosol | 3.1.2.14 | - | -
rxn43204_c | ATP + L-Threonine + ACP ⇌ PPi + AMP | cytosol | - | - | -
fatty-acid--CoA ligase (octadecynoate) | octadecynoate + ATP + CoA ⇌ Octadecynoyl-CoA + PPi + AMP | cytosol | 6.2.1.3 | - | -
Oleoyl-CoA desaturase (n-C18:1CoA -> n-C18:2CoA) | NADPH + O2 + H+ + Octadecenoyl-CoA ⇌ 2 H2O + NADP + Octadecynoyl-CoA | cytosol | - | - | -
stearoyl-1-acylglycerol-3-phosphate O-acyltransferase | H+ + strcoa + 1-octadecanoyl-sn-glycerol 3-phosphate ⇌ CoA + 1,2-dioctadecanoyl-sn-glycerol 3-phosphate | cytosol | 2.3.1.51 | - | -
cardiolipin hydrolase (periplasm, n-C18:0) | cardiolipin tetraoctadecanoyl + H2O ⇌ 1,2-dioctadecanoyl-sn-glycerol 3-phosphate + Phosphatidylglycerol dioctadecanoyl | cytosol | - | - | -
Lipid composition | 0.005 Phosphatidylglycerophosphate ditetradecanoyl + 0.005 Phosphatidylglycerophosphate dihexadecanoyl + 0.005 Phosphatidylglycerol dioctadecanoyl + 0.005 Diglucosyl-1,2 dipalmitoylglycerol + 0.005 Diglucosyl-1,2 dimyristoylglycerol + 0.005 Monoglucosyl-1,2 dipalmitoylglycerol + 0.005 Monoglucosyl-1,2 dimyristoylglycerol → Lipid | cytosol | - | - | -
cardiolipin synthase (periplasmic, n-C18:0) | 2 Phosphatidylglycerol dioctadecanoyl ⇌ Glycerol + cardiolipin tetraoctadecanoyl | cytosol | - | - | -
Lysophospholipase L1 (2-acylglycerophosphotidate, n-C14:0) (periplasm) | H2O + 1-tetradecanoyl-sn-glycerol 3-phosphate ⇌ H+ + Glycerol-3-phosphate + Myristic acid | cytosol | 3.1.1.5 | - | -
Phosphatidylglycerol synthase (n-C16:0) | Glycerol-3-phosphate + CDP-1,2-dihexadecanoylglycerol ⇌ CMP + Phosphatidylglycerophosphate dihexadecanoyl | cytosol | 2.7.8.5 | - | -
Phosphatidylglycerol synthase (n-C14:0) | Glycerol-3-phosphate + CDP-1,2-ditetradecanoylglycerol ⇌ CMP + Phosphatidylglycerophosphate ditetradecanoyl | cytosol | 2.7.8.5 | - | -
Phospholipase A2 (phosphatidate, n-C14:0) (periplasm) | 1,2-ditetradecanoyl-sn-glycerol 3-phosphate + H2O ⇌ Myristic acid + 1-tetradecanoyl-sn-glycerol 3-phosphate + 2 H+ | cytosol | 3.1.1.4 | - | -
fatty acid synthase (n-C16:1) | 3 NADPH + O2 + 4 H+ + Malonyl-CoA + Myristic acid ⇌ 3 H2O + 3 NADP + CoA + CO2 + hexadecenoate | cytosol | - | - | -
b-ketoacyl synthetase (n-C18:1) | 15 NADPH + Acetyl-CoA + 22 H+ + 8 Malonyl-CoA ⇌ 7 H2O + 15 NADP + 9 CoA + 8 CO2 + octadecenoate | cytosol | - | - | -
fatty acid synthase (n-C14:0) | 2 NADPH + 3 H+ + Malonyl-CoA + ddca → H2O + 2 NADP + CoA + CO2 + Myristic acid | cytosol | - | - | -
rxn06477 | Cycloartenol ⇌ Zymosterol | cytosol | - | - | -
rxn03190 | 2 CO2 + Zymosterol → 6 NADPH + 6 O2 + 6 H+ | cytosol | 1.1.1.170, 1.1.1.270, 1.14.13.72 | - | -
rxn42256_c | CoA → Acetyl-CoA + Choline | cytosol | 2.3.1.6 | - | -
Choline:oxygen 1-oxidoreductase | O2 + 2 Choline → 2 Betaine aldehyde + 2 H2O | cytosol | 1.1.3.17 | - | -
stearoyl-CoA desaturase (n-C18:0CoA -> n-C18:1CoA) | strcoa + NADPH + O2 + 2 H+ ⇌ Octadecenoyl-CoA + 2 H2O + NADP | cytosol | - | - | -
Nicotinate-nucleotide:dimethylbenzimidazole | Dimethylbenzimidazole → Riboflavin | cytosol | - | - | -
CDP diacylglycerol inositon 3-phosphatidyltransferase | L-Inositol + CDP-1,2-dihexadecanoylglycerol ⇌ CMP + H+ + 1-Phosphatidyl-myo-inositol | cytosol | - | - | -
phospholipase C | H2O + 1-Phosphatidyl-myo-inositol ⇌ H+ + Inositol 1-phosphate + 1,2-Diacyl-sn-glycerol dihexadecanoyl | cytosol | - | - | -
palmitoyl-UDP-glucosyltransferase (monoglucosyl) | 1,2-Diacyl-sn-glycerol dihexadecanoyl + UDP-glucose ⇌ UDP + Monoglucosyl-1,2 dipalmitoylglycerol | cytosol | - | - | -
palmitoyl-UDP-glucosyltransferase (diglucosyl) | UDP-glucose + Monoglucosyl-1,2 dipalmitoylglycerol ⇌ UDP + Diglucosyl-1,2 dipalmitoylglycerol | cytosol | - | - | -
Threonine dehydrogenase | H2O + NAD + L-Threonine ⇌ NADH + Acetate + Glycine + 2 H+ | cytosol | - | - | -
RNA transcription | 0.5 CTP + 0.5 UTP + 2 ATP + 0.5 GTP + H2O → RNA transcription + 2 ADP + 2 Phosphate + PPi | cytosol | - | - | -
protoporphyrinogen oxidase (anaerobic) | 3 Fumarate + ProtoporphyrinogenIX ⇌ 3 Succinate + Protoporphyrin | cytosol | 1.3.3.4 | - | -
protoporphyrinogen oxidase anaerobic | ProtoporphyrinogenIX ⇌ 6 H+ + Protoporphyrin | cytosol | - | - | -
rxn12071 | Cadaverine ⇌ Lupanine | cytosol | - | - | -
RXN-2946 | L-Aspartate + Indoleacetate ⇌ (2S)-2-[2-(1H-indol-3-yl)acetamido]butanedioate + H2O | cytosol | - | - | -
rxn07060 | H2O → L-Serine | cytosol | 3.2.1.110 | - | -
L-serine:tRNASec ligase (AMP-forming) | tRNA(Sec) + ATP + L-Serine ⇌ L-Seryl-tRNA(Sec) + 2 ADP + PPi + AMP | cytosol | 6.1.1.11 | mmo:MMOB0920 | -
myristoyl-UDP-glucosyltransferase (monoglucosyl) | 1,2-Diacyl-sn-glycerol ditetradecanoyl + UDP-glucose ⇌ UDP + Monoglucosyl-1,2 dimyristoylglycerol | cytosol | - | - | -
myristoyl-UDP-glucosyltransferase (diglucosyl) | UDP-glucose + Monoglucosyl-1,2 dimyristoylglycerol ⇌ UDP + Diglucosyl-1,2 dimyristoylglycerol | cytosol | - | - | -
diacylglycerol kinase (n-C14:0) | ATP + 1,2-Diacyl-sn-glycerol ditetradecanoyl ⇌ ADP + 1,2-ditetradecanoyl-sn-glycerol 3-phosphate | cytosol | 2.7.1.107 | - | -
CDP-Diacylglycerol pyrophostatase (n-C14:0) | CDP-1,2-ditetradecanoylglycerol + H2O ⇌ CMP + H+ + 1,2-ditetradecanoyl-sn-glycerol 3-phosphate | cytosol | 3.6.1.26 | - | -
biotin synthase (ala-L producing) | Dethiobiotin + L-Cysteine → BIOT + L-Alanine + 2 H+ | cytosol | - | - | -
rxn47591_c | NAD ⇌ Nicotinamide + N1-(beta-D-ribosyl)adenosine 5'(P1),5''(P2)-cyclic diphosphate | cytosol | - | - | -
rxn47816_c | N1-(beta-D-ribosyl)adenosine 5'(P1),5''(P2)-cyclic diphosphate + H2O ⇌ 3 H+ + Phosphoribosyl-AMP | cytosol | - | - | -
R02818 | L-Cysteine → L-Serine | cytosol | - | - | -
RXN-11040 | Selenide ⇌ Selenocysteine | cytosol | - | - | -
Sodium Pump | H2O [extracellular] + ATP [cytosol] + 2 K+ [extracellular] + 3 Na+ [extracellular] ⇌ 3 Na+ [cytosol] + ADP [cytosol] + Phosphate [cytosol] + H+ [cytosol] + 2 K+ [cytosol] | several | 3.6.3.9, 7.2.2.l | - | -
mycothiol:NAD(P)+ oxidoreductase | NADH + H+ → 2 NAD | cytosol | 1.8.1.15 | - | -
pyridoxine 5'-phosphate oxidase (anaerboic | NAD + Pyridoxine phosphate ⇌ NADH + Pyridoxal phosphate + H+ | cytosol | - | - | -
DNA replication | dATP + 0.5 dCTP + TTP + 0.5 dGTP + 4 ATP + H2O → DNA replication + 4 ADP + 4 Phosphate + PPi | cytosol | - | - | -
Aminotransferase | L-Tryptophan + 4-methylthio 2-oxobutyrate → L-Methionine + p-hydroxyphenylpyruvate | cytosol | - | - | -
L-Histidinol:NAD+ oxidoreductase | L-Histidinol + H2O + 2 NAD ⇌ L-Histidine + 2 NADH + 3 H+ | cytosol | 1.1.1.23 | - | -
rxn41785_c | 2 Oxidized-ferredoxins + NAD + 2 Formate ⇌ 2 Reduced-ferredoxins + NADH + 2 CO2 + H+ | cytosol | 1.17.1.11 | - | -
rxn41598_c | N2 + 40 H2O + 40 ATP + 12 Reduced-ferredoxins ⇌ 3 H2 + 40 ADP + 40 Phosphate + 2 NH3 + 26 H+ + 12 Oxidized-ferredoxins | cytosol | 1.18.6.2 | - | -

Genes: emx:FKV68_09090, izh:FEM41_01685, mmo:MMOB4120, mhr:MHR_0429, mbc:MYB_00865, abra:BN85316550, dat:HRM2_10850, mbv:MBOVPG45_0526, kst:KSMBR1_2007, mpul:BLA55_02210, mpho:DA803_00605, rum:CK1_05510, scj:SCANT_v1c01140, dsf:UWK_00711, vcs:MS6_2479, mpul:BLA55_02640, cthd:CDO33_17660, fnu:FN0907, mhy:mhp504, mcy:MCYN_0510, mpu:MYPU_7640, rhj:HZY79_12550, mamp:MAMA39_01490, gak:X907_0578, nmv:NITMOv2_0338, cad:Curi_c25190, nch:A0U93_07010, mck:AXW82_02395, ppd:Ppro_3622, lul:LPB138_02455, saf:SULAZ_0534, mgly:NCTC10194_00422, mcy:MCYN_0033, mpu:MYPU_0130, net:Neut_2155, arac:E0W69_019100, mhyv:MHSN_00510, miw:EER00_00720, bsan:CHH28_17475, gym:GYMC10_2809, eth:CK496_06140, grc:GI584_22350, seri:SERIO_v1c01060, mbov:MBVG596_0051, mmo:MMOB0920, mcr:MCFN_02590, mhr:MHR_0416, kpf:IX53_00200, miw:EER00_03085, smf:Smon_1392, metg:HT051_00430, lagg:B0E33_10030, mbv:MBOVPG45_0725, mani:DP067_00450